Glutathione metabolism in Limosilactobacillus gastricus DSM 16045
Subsystem of Lactobacillus gastricus DSM 16045 (Tjmoutinho/Lactobacillus), a genome-scale metabolic model of Limosilactobacillus gastricus DSM 16045. It holds 3 reactions and 7 genes.
The model file names no subsystems; reactions are grouped by the subsystem or pathway that their identifiers have in BiGG, VMH, KEGG or MetaCyc, so a group may be only a fragment of its pathway.

1. L-cysteinylglycine dipeptidase, EC 3.4.11.1, 3.4.11.2, 3.4.11.23
   H2O + Cys-Gly ⇌ Glycine + L-Cysteine  (cytosol)
   Genes: 1423749_._3_._peg_._1336 or 1423749_._3_._peg_._639

2. L-Glutamate:L-cysteine gamma-ligase (ADP-forming), EC 6.3.2.2
   ATP + L-Glutamate + L-Cysteine → ADP + Phosphate + H+ + gamma-Glutamylcysteine  (cytosol)
   Genes: 1423749_._3_._peg_._1566 or 1423749_._3_._peg_._1567 or 1423749_._3_._peg_._447 or 1423749_._3_._peg_._996

3. Thiosulfate:thiol sulfurtransferase, EC 2.8.1.3
   2 GSH + H2S2O3 ⇌ H+ + Sulfite + Oxidized glutathione + H2S  (cytosol)
   Genes: 1423749_._3_._peg_._1491

Genes: 1423749_._3_._peg_._1566, 1423749_._3_._peg_._1567, 1423749_._3_._peg_._447, 1423749_._3_._peg_._996, 1423749_._3_._peg_._1336, 1423749_._3_._peg_._639, 1423749_._3_._peg_._1491